blankName (saracardoso/Metabolic_Models): Bile acid biosynthesis (part 2 of 2)
Organism: Homo sapiens
230 reactions and 97 genes.

reaction | equation | compartment | EC | gene rule | PMID
MAR01682 | 5beta-cholestane-3alpha,7alpha-diol + H+ + NADPH + O2 → 5beta-cholestane-3alpha,7alpha,26-triol + H2O + NADP+ | mitochondria | 1.14.13.15 | CYP27A1 | 1708392, 2019602, 9660774 Closed in the default model.
MAR01685 | 5beta-cholestane-3alpha,7alpha,26-triol + NADP+ → 3alpha,7alpha-dihydroxy-5beta-cholestan-26-al + H+ + NADPH | mitochondria | 1.14.13.15 | CYP27A1 | 1708392, 9660774 Closed in the default model.
MAR01693 | 3alpha,7alpha-dihydroxy-5beta-cholestan-26-al + NADPH + O2 → 3alpha,7alpha-dihydroxy-5beta-cholestanate + H2O + NADP+ | mitochondria | 1.14.13.15 | CYP27A1 | 1708392, 9660774 Closed in the default model.
RE1807M | 3alpha,7alpha-dihydroxy-5beta-cholestan-26-al + H2O + NADP+ → 3alpha,7alpha-dihydroxy-5beta-cholestanate + 2 H+ + NADPH | mitochondria | 1.14.13.67 | CYP27A1 | 9660774 Closed in the default model.
5-Beta-Cytochrome P450, Family 27, Subfamily A, Polypeptide 1 | 5beta-cholestane-3alpha,7alpha,26-triol + H+ + NADPH + O2 → 3alpha,7alpha-dihydroxy-5beta-cholestan-26-al + 2 H2O + NADP+ | mitochondria | 1.14.13.15 | CYP27A1 | - Closed in the default model.
RE1804M | 5beta-cholestane-3alpha,7alpha,26-triol + NAD+ → 3alpha,7alpha-dihydroxy-5beta-cholestan-26-al + H+ + NADH | mitochondria | 1.5.3.11 | CYP27A1 | 9660774 Closed in the default model.
MAR01687 | 5beta-cholestane-3alpha,7alpha-diol + H+ + NADPH + O2 → 5beta-cholestane-3alpha,7alpha,27-triol + H2O + NADP+ | mitochondria | 1.14.15.15 | CYP27A1 | 11454857 Closed in the default model.
MAR01689 | 5beta-cholestane-3alpha,7alpha,27-triol + NAD+ → 3alpha,7alpha-dihydroxy-5beta-cholestan-27-al + H+ + NADH | mitochondria | 1.14.15.15 | CYP27A1 | 9660774 Closed in the default model.
MAR01691 | 3alpha,7alpha-dihydroxy-5beta-cholestan-27-al + H2O + NADP+ → 3alpha,7alpha-dihydroxy-5beta-cholestanate + 2 H+ + NADPH | mitochondria | 1.14.13.15 | CYP27A1 | 9660774 Closed in the default model.
MAR01699 | 3alpha,7alpha-dihydroxy-5beta-cholestanate + ATP + CoA → 25(R)DHCA-CoA + AMP + PPi | endoplasmic reticulum | 6.2.1.28, 6.2.1.7 | SLC27A5 or SLC27A2 | 10198260, 12543708, 3183523 Closed in the default model.
MAR01700 | 3alpha,7alpha-dihydroxy-5beta-cholestanate + ATP + CoA → 25(R)DHCA-CoA + AMP + PPi | peroxisome | 6.2.1.28, 6.2.1.7 | SLC27A5 or SLC27A2 | 10198260, 12543708, 3183523
MAR01703 | 25(R)DHCA-CoA → 25(S)DHCA-CoA | peroxisome | 5.1.99.4 | AMACR | 7649182, 11060344, 10655068 Closed in the default model.
MAR01704 | 25(S)DHCA-CoA + O2 → 3alpha,7alpha-dihydroxy-5beta-cholest-24-enoyl-CoA + H2O2 | peroxisome | 1.17.99.3 | ACOX2 | 8943006, 8387517 Closed in the default model.
MAR01706 | 3alpha,7alpha-dihydroxy-5beta-cholest-24-enoyl-CoA + H2O → (24R,25R)3alpha,7alpha,24-trihydroxy-5beta-cholestanoyl-CoA | peroxisome | 4.2.1.107 | ACAA1 and EHHADH and HSD17B4 | 8902629
MAR01708 | (24R,25R)3alpha,7alpha,24-trihydroxy-5beta-cholestanoyl-CoA + NAD+ → 3alpha,7alpha-dihydroxy-24-oxo-5beta-cholestanoyl coa + H+ + NADH | peroxisome | 4.2.1.107 | ACAA1 and EHHADH and HSD17B4 | 8902629
MAR01710 | 3alpha,7alpha-dihydroxy-24-oxo-5beta-cholestanoyl coa + CoA → chenodeoxycholoyl-CoA + propanoyl-CoA | peroxisome | 2.3.1.176, 2.3.1.154 | ACAA1 or SCP2 or MYO5B | 1703300, 10706581
MAR01720 | chenodeoxycholoyl-CoA + taurine → CoA + taurochenodeoxycholate | peroxisome | 2.3.1.65 | BAAT | 12810727, 6884990
Bile Acid Coenzyme A: Amino Acid N-Acyltransferase | chenodeoxycholoyl-CoA + glycine → CoA + glycochenodeoxycholate | peroxisome | 2.3.1.65 | BAAT | - Closed in the default model.
Hydroxysteroid (17-Beta) Dehydrogenase 4 | (24R,25R)3alpha,7alpha,24-trihydroxy-5beta-cholestanoyl-CoA + 2 H+ + 2 NADPH + O2 → 3alpha,7alpha-dihydroxy-5beta-cholest-24-enoyl-CoA + 3 H2O + 2 NADP+ | peroxisome | - | HSD17B4 | -
Acyl-Coenzyme A Oxidase 2, Branched Chain | 3alpha,7alpha-dihydroxy-5beta-cholest-24-enoyl-CoA + FADH2 + 0.5 O2 → (24R,25R)3alpha,7alpha,24-trihydroxy-5beta-cholestanoyl-CoA + FAD | peroxisome | 1.3.3.6 | ACOX2 | 11181649 Closed in the default model.
Peroxisomal Thiolase 2 | 7 3alpha,7alpha-dihydroxy-5beta-cholest-24-enoyl-CoA + 3 CO2 + 8 CoA + 2 H2O → 8 propanoyl-CoA + 7 Chenodeoxyglycocholoyl Coenzyme A | peroxisome | 2.7.7.4 | SCP2 | 1703300
Bile Acid Coenzyme A: Amino Acid N-Acyltransferase | glycine + Chenodeoxyglycocholoyl Coenzyme A → CoA + glycochenodeoxycholate | peroxisome | 2.3.1.65 | BAAT | -
Alpha-Methylacyl Coenzyme A Racemase (Reductase) | 25(R)DHCA-CoA + 0.5 O2 → 3alpha,7alpha-dihydroxy-5beta-cholest-24-enoyl-CoA + H2O | peroxisome | 5.1.99.4 | AMACR | -
Propionyl Coenzyme A C2-Trimethyltridecanoyltransferase | 25(R)DHCA-CoA + CoA + O2 → chenodeoxycholoyl-CoA + H2O + propanoyl-CoA | peroxisome | 2.3.1.154 | SCP2 | 10706581
MAR01727 | AMP + chenodeoxycholoyl-CoA + PPi → ATP + chenodiol + CoA | endoplasmic reticulum | 6.2.1.7 | SLC27A5 or SLC27A2 | 10749848, 10884298, 15026425, 438652, 6173037 Closed in the default model.
MAR01735 | cholesterol + H+ + NADPH + O2 → 24-hydroxycholesterol + H2O + NADP+ | cytosol | 1.14.13.98 | CYP46A1 | 14640697, 10377398
MAR01737 | 24-hydroxycholesterol + H+ + NADPH + O2 → cholest-5-ene-3beta,7alpha,24(S)-triol + H2O + NADP+ | cytosol | 1.14.13.99 | CYP39A1 | 10748047
MAR01738 | cholest-5-ene-3beta,7alpha,24(S)-triol + NAD+ → 4-cholesten-7alpha,24(S)-diol-3-one + H+ + NADH | cytosol | 1.1.1.181 | HSD3B7 | 12679481, 11067870
MAR01739 | 4-cholesten-7alpha,24(S)-diol-3-one + H+ + NADPH + O2 → 4-cholesten-7alpha,12alpha,24(S)-triol-3-one + H2O + NADP+ | cytosol | 1.14.13.95 | CYP8B1 | 10051404 Closed in the default model.
MAR01740 | 4-cholesten-7alpha,12alpha,24(S)-triol-3-one + H+ + NADPH → 5beta-cholestan-7alpha,12alpha,24(S)-triol-3-one + NADP+ | cytosol | 1.3.1.3 | AKR1D1 | 7508385 Closed in the default model.
MAR01742 | 5beta-cholestan-7alpha,12alpha,24(S)-triol-3-one + H+ + NADPH → 5beta-cholestan-3alpha,7alpha,12alpha,24(S)-tetrol + NADP+ | cytosol | 1.1.1.50 | AKR1C4 | 11158055 Closed in the default model.
MAR01741 | 4-cholesten-7alpha,24(S)-diol-3-one + H+ + NADPH → 5beta-cholestan-7alpha,24(S)-diol-3-one + NADP+ | cytosol | 1.3.1.3 | AKR1D1 | 7508385
MAR01743 | 5beta-cholestan-7alpha,24(S)-diol-3-one + H+ + NADPH → 5beta-cholestan-3alpha,7alpha,24(S)-triol + NADP+ | cytosol | 1.1.1.50 | AKR1C4 | 11158055
MAR01746 | 5beta-cholestan-3alpha,7alpha,12alpha,24(S)-tetrol + H+ + NADPH + O2 → 5beta-cholestan-3alpha,7alpha,12alpha,24(S),27-pentol + H2O + NADP+ | mitochondria | 1.14.13.15 | CYP27A1 | 1708392, 2019602, 9660774 Closed in the default model.
MAR01748 | 5beta-cholestan-3alpha,7alpha,12alpha,24(S),27-pentol + H+ + NADPH + O2 → 3alpha,7alpha,12alpha,24(S)-tetrahydroxy-5beta-cholestan-27-al + 2 H2O + NADP+ | mitochondria | 1.14.13.15 | CYP27A1 | 1708392, 9660774 Closed in the default model.
MAR01750 | 3alpha,7alpha,12alpha,24(S)-tetrahydroxy-5beta-cholestan-27-al + NADPH + O2 → H2O + NADP+ + tetraHCA | mitochondria | 1.14.13.15 | CYP27A1 | 1708392, 9660774 Closed in the default model.
MAR01747 | 5beta-cholestan-3alpha,7alpha,24(S)-triol + H+ + NADPH + O2 → 5beta-cholestan-3alpha,7alpha,24(S),27-tetrol + H2O + NADP+ | mitochondria | 1.14.13.15 | CYP27A1 | 1708392, 2019602, 9660774
MAR01749 | 5beta-cholestan-3alpha,7alpha,24(S),27-tetrol + H+ + NADPH + O2 → 3alpha,7alpha,24(S)-trihydroxy-5beta-cholestan-27-al + 2 H2O + NADP+ | mitochondria | 1.14.13.15 | CYP27A1 | 1708392, 9660774
MAR01751 | 3alpha,7alpha,24(S)-trihydroxy-5beta-cholestan-27-al + NADPH + O2 → 3,7,24THCA + H2O + NADP+ | mitochondria | 1.14.13.15 | CYP27A1 | 1708392, 9660774
MAR01754 | ATP + CoA + tetraHCA → 25(R)TetraHCA-CoA + AMP + PPi | cytosol | 6.2.1.7 | SLC27A5 or SLC27A2 | 10479480, 10749848, 11980911 Closed in the default model.
MAR01756 | 3,7,24THCA + ATP + CoA → 3,7,24THCA-CoA + AMP + PPi | cytosol | 6.2.1.7 | SLC27A5 or SLC27A2 | 10479480, 10749848, 11980911
MAR01760 | 25(R)TetraHCA-CoA → (24R,25R)3alpha,7alpha,12alpha,24-tetrahydroxy-5beta-cholestanoyl-CoA | peroxisome | 5.1.99.4 | AMACR | 7649182, 11060344, 10655068 Closed in the default model.
MAR01761 | 3,7,24THCA-CoA → (24R,25R)3alpha,7alpha,24-trihydroxy-5beta-cholestanoyl-CoA | peroxisome | 5.1.99.4 | AMACR | 7649182, 11060344, 10655068
MAR01762 | cholesterol + H+ + NADPH + O2 → 27-hydroxycholesterol + H2O + NADP+ | mitochondria | 1.14.13.15 | CYP27A1 | 1708392 Closed in the default model.
MAR01765 | 27-hydroxycholesterol + H+ + NADPH + O2 → cholest-5-ene-3beta,7alpha,27-triol + H2O + NADP+ | cytosol | 1.14.13.100 | CYP7B1 | 10588945 Closed in the default model.
MAR01766 | cholest-5-ene-3beta,7alpha,27-triol + NAD+ → 4-cholesten-7alpha,27-diol-3-one + H+ + NADH | cytosol | 1.1.1.181 | HSD3B7 | 12679481, 11067870
MAR01767 | 4-cholesten-7alpha,27-diol-3-one + H+ + NADPH + O2 → 4-cholesten-7alpha,12alpha,27-triol-3-one + H2O + NADP+ | cytosol | 1.14.13.95 | CYP8B1 | 10051404 Closed in the default model.
MAR01768 | 4-cholesten-7alpha,12alpha,27-triol-3-one + H+ + NADPH → 5beta-cholestan-7alpha,12alpha,27-triol-3-one + NADP+ | cytosol | 1.3.1.3 | AKR1D1 | 7508385 Closed in the default model.
MAR01770 | 5beta-cholestan-7alpha,12alpha,27-triol-3-one + H+ + NADPH → 5beta-cholestane-3alpha,7alpha,12alpha,26-tetrol + NADP+ | cytosol | 1.1.1.50 | AKR1C4 | 11158055 Closed in the default model.
MAR01769 | 4-cholesten-7alpha,27-diol-3-one + H+ + NADPH → 5beta-cholestan-7alpha,27-diol-3-one + NADP+ | cytosol | 1.3.1.3 | AKR1D1 | 7508385
MAR01771 | 5beta-cholestan-7alpha,27-diol-3-one + H+ + NADPH → 5beta-cholestane-3alpha,7alpha,26-triol + NADP+ | cytosol | 1.1.1.50 | AKR1C4 | 11158055
MAR01776 | cholesterol + H+ + NADPH + O2 → 25-hydroxycholesterol + H2O + NADP+ | endoplasmic reticulum | 1.14.99.38 | CH25H | 9852097
MAR01777 | 25-hydroxycholesterol + H+ + NADPH + O2 → cholest-5-ene-3beta,7alpha,25-triol + H2O + NADP+ | endoplasmic reticulum | 1.14.13.100 | CYP7B1 | 10588945 Closed in the default model.
MAR01781 | cholesterol + H+ + NADPH + O2 → 20-hydroxycholesterol + H2O + NADP+ | endoplasmic reticulum | 1.14.99.38 | CH25H | 9852097 Closed in the default model.
MAR01783 | 20-hydroxycholesterol + NAD+ → 7alpha-hydroxycholest-4-en-3-one + H+ + NADH | endoplasmic reticulum | 1.1.1.145, 5.3.3.1 | HSD3B1 or HSD3B2 | 11067870, 11454857, 10599696, 1401999 Closed in the default model.
MAR01784 | cholesterol + H+ + NADPH + O2 → 26-hydroxycholesterol + H2O + NADP+ | mitochondria | 1.14.99.38 | CH25H | 9852097 Closed in the default model.
RE2814M | 26-hydroxycholesterol + NAD+ → H+ + NADH + 7alpha-hydroxycholest-4-en-3-one | mitochondria | 3.5.1.14 | - | - Closed in the default model.
MAR01785 | cholesterol + H+ + NADPH + O2 → 26-hydroxycholesterol + H2O + NADP+ | endoplasmic reticulum | 1.14.99.38 | CH25H | 9852097 Closed in the default model.
MAR01787 | 26-hydroxycholesterol + NAD+ → 7alpha-hydroxycholest-4-en-3-one + H+ + NADH | endoplasmic reticulum | - | - | - Closed in the default model.
Oxysterol 7Alpha-Hydroxylase | 26-hydroxycholesterol + H+ + NADPH + O2 → H2O + NADP+ + cholest-5-ene-3beta,7alpha,27-triol | endoplasmic reticulum | - | CYP7B1 | - Closed in the default model.
MAR01786 | cholesterol + H+ + NADPH + O2 → 26-hydroxycholesterol + H2O + NADP+ | cytosol | 1.14.99.38 | CH25H | 9852097
MAR01797 | 26-hydroxycholesterol + H+ + NADPH + O2 → cholest-5-ene-3beta,7alpha,27-triol + H2O + NADP+ | cytosol | 1.14.13.- | CYP2E1 or CYP27A1 | 11181760, 11067870, 11454857
MAR01802 | 5beta-cholestan-3alpha,7alpha,12alpha-triol + H+ + NADPH + O2 → 5beta-cholestane-3alpha,7alpha,12alpha,27-tetraol + H2O + NADP+ | mitochondria | 1.14.13.- | CYP2E1 or CYP27A1 | 9660774, 9660774, 9210654 Closed in the default model.
MAR01810 | 5beta-cholestan-3alpha,7alpha,12alpha-triol + H+ + NADPH + O2 → 5beta-cholestane-3alpha,7alpha,12alpha,25-tetrol + H2O + NADP+ | endoplasmic reticulum | 1.14.13.67 | CYP3A4 | 11454857, 9931427, 10706592 Closed in the default model.
MAR01811 | 5beta-cholestane-3alpha,7alpha,12alpha,25-tetrol + H+ + NADPH + O2 → 5beta-cholestane-3alpha,7alpha,12alpha,24s,25-pentol + H2O + NADP+ | endoplasmic reticulum | 1.14.13.15 | CYP27A1 | 11454857 Closed in the default model.
MAR01813 | 3alpha,7alpha,12alpha,25-tetrahydroxy-5beta-cholestane-24-one + H+ + NADPH → 5beta-cholestane-3alpha,7alpha,12alpha,24s,25-pentol + NADP+ | endoplasmic reticulum | 1.1.1.- | HSD17B14 or HSD3B7 or DHRS2 or HTATIP2 or RDH10 or MDH1B or RDH12 or CBR4 or CTBP1 or RDH13 or BDH2 or HSD11B1L or SDR9C7 or SDR16C5 or HSD11B2 or SDR42E2 or SDR42E1 or WWOX or AKR1C1 or ADH5 or AKR1B10 or HSD17B11 or AKR1C4 or HSD17B8 or AKR1B15 or RDH14 | 9931427, 10706592 Closed in the default model.
MAR01831 | cholate + H2O + NADP+ → 3alpha,12alpha-dihydroxy-5beta-cholanate + H+ + NADPH + O2 | endoplasmic reticulum | 1.14.13.17 | CYP7A1 | 12393855, 11344576 Closed in the default model.
MAR01833 | 3alpha,12alpha-dihydroxy-5beta-cholanate + ATP + CoA → AMP + deoxycholoyl-CoA + PPi | endoplasmic reticulum | 6.2.1.7 | SLC27A5 or SLC27A2 | 6639941 Closed in the default model.
UDP-Glucuronosyltransferase (UGT) ER (deoxycholic acid) | 3alpha,12alpha-dihydroxy-5beta-cholanate + UDP-glucuronate → UDP + Deoxycholic acid-24glucuronide, CDA-24G | endoplasmic reticulum | 2.4.1.17 | UGT2B7 or UGT2A1 | 23756265, 21995321 Closed in the default model.
UDP-Glucuronosyltransferase (UGT) ER (deoxycholic acid) | 3alpha,12alpha-dihydroxy-5beta-cholanate + UDP-glucuronate → UDP + Deoxycholic acid-3glucuronide, CDA-3G | endoplasmic reticulum | 2.4.1.17 | UGT2B7 or UGT2A1 | 23756265, 21995321 Closed in the default model.
MAR01840 | H+ + lithocholate + NADPH + O2 → 3alpha,12alpha-dihydroxy-5beta-cholanate + H2O + NADP+ | endoplasmic reticulum | 1.14.13.95 | CYP8B1 | 11980911 Closed in the default model.
MAR01842 | AMP + H+ + PPi + taurolithocholate → ATP + lithocholate + taurine | peroxisome | 6.2.1.-, 2.3.1.65 | BAAT | 11980911, 11980911 Closed in the default model.
MAR01846 | glycolithocholate + PAPS → H+ + PAP + sulfoglycolithocholate | cytosol | 2.8.2.14 | SULT2A1 | -
MAR03908 | cysteine + O2 → 3-sulfinoalanine + 2 H+ | cytosol | 1.13.11.20 | CDO1 | 7524679
MAR03910 | 3-sulfinoalanine + 2 H+ → CO2 + hypotaurine | cytosol | 4.1.1.15, 4.1.1.29 | GAD1 or GAD2 or CSAD | 1516767, 6128735, 6956856 Closed in the default model.
MAR08063 | 2 3-sulfinoalanine + 2 H+ + O2 → 2 L-cysteate | cytosol | - | - | - Closed in the default model.
MAR08065 | H+ + L-cysteate → CO2 + taurine | cytosol | 4.1.1.15, 4.1.1.29 | GAD1 or GAD2 or CSAD | - Closed in the default model.
MAR04679 | cysteamine + O2 → H+ + hypotaurine | cytosol | 1.13.11.19 | ADO | 17153586, 17581819, 3657558
MAR08064 | 2 3-sulfinoalanine + 2 H+ + O2 → 2 L-cysteate | mitochondria | - | - | -
Cytochrome P450, Family 46, Subfamily A, Polypeptide 1 | cholesterol + H+ + NADPH + O2 → H2O + NADP+ + 24-hydroxycholesterol | endoplasmic reticulum | - | CYP46A1 | - Closed in the default model.
Oxysterol 7-Alpha-Hydroxylase | H+ + NADPH + O2 + 24-hydroxycholesterol → H2O + NADP+ + cholest-5-ene-3beta,7alpha,24(S)-triol | endoplasmic reticulum | 1.14.13.15 | CYP39A1 | - Closed in the default model.
Steroid Delta-Isomerase | NAD+ + 20-hydroxycholesterol → H+ + NADH + 7alpha-hydroxycholest-4-en-3-one | mitochondria | 5.3.3.1 | HSD3B1 or HSD3B2 | 10599696, 11067870, 11454857, 1401999 Closed in the default model.
3Alpha-Hydroxysteroid 3-Dehydrogenase (Si-Specific) | 5beta-cholestane-3alpha,7alpha-diol + 2 NADP+ → 2 H+ + 2 NADPH + 7alpha-hydroxycholest-4-en-3-one | mitochondria | 1.1.1.50 | - | 11454857 Closed in the default model.
Formation of 7-Ketolithocholate | H+ + NADPH + O2 + Chenodeoxycholate → 2 H2O + NADP+ + 7-Ketolithocholate | cytosol | - | - | 11344576, 6631218
Formation of Ursodeoxycholate | H+ + NADPH + 7-Ketolithocholate → NADP+ + ursodeoxycholate | cytosol | - | - | 11344576, 6631218
Formation of Ursodeoxycholyl Coa | ATP + CoA + ursodeoxycholate → AMP + PPi + Ursodeoxycholyl Coenzyme A | cytosol | - | - | 11344576, 6631218 Closed in the default model.
Ursodeoxycholic acid sulfotransferase | PAPS + ursodeoxycholate → H+ + PAP + Ursodeoxycholic acid 3-sulfate | cytosol | 2.8.2.14 | SULT2A1 | 16949895, 19131563, 25210150
MAR10128 | ATP + CoA + ursodeoxycholate → AMP + PPi + ursodeoxycholoyl-CoA | cytosol | - | - | -
MAR10129 | H2O + ursodeoxycholoyl-CoA → CoA + H+ + ursodeoxycholate | cytosol | - | - | - Closed in the default model.
3-dehydro-chenodehydroxycholic acid formation | H+ + NADPH + O2 + Chenodeoxycholate → 2 H2O + NADP+ + 3-Dehydrochenodeoxychollyc acid; 7oxo-3alpha-hydroxy-5beta-cholan-24-oic acid | cytosol | 1.14.13.97 | CYP3A4 | 15708356, 17263554 Closed in the default model.
UDP-Glucuronosyltransferase (UGT) (cholic acid) | cholate + UDP-glucuronate → UDP + Cholic acid-24glucuronide, CA-24G | endoplasmic reticulum | 2.4.1.17 | UGT2A1 | 10529008, 8244999, 21995321, 23756265 Closed in the default model.
UDP-Glucuronosyltransferase (UGT) cytosolic (chenodeoxycholic acid) | UDP-glucuronate + Chenodeoxycholate → UDP + Chenodeoxycholic acid-24glucuronide, CDCA-24G | cytosol | 2.4.1.17 | UGT2A3 or UGT2A1 or UGT1A3 | 17058234, 23756265, 25210150 Closed in the default model.
UDP-Glucuronosyltransferase (UGT) (chenodeoxycholic acid) | UDP-glucuronate + Chenodeoxycholate → UDP + Chenodeoxycholic acid-24glucuronide, CDCA-24G | endoplasmic reticulum | 2.4.1.17 | UGT2A3 or UGT2A1 or UGT1A3 | 17058234, 23756265, 25210150 Closed in the default model.
UDP-Glucuronosyltransferase (UGT) cytosolic (chenodeoxycholic acid) | UDP-glucuronate + Chenodeoxycholate → UDP + Chenodeoxycholic acid-3glucuronide, CDCA-3G | cytosol | 2.4.1.17 | UGT2A3 or UGT2B7 or UGT2A1 | 17058234, 23756265, 25210150, 16749861, 10529008 Closed in the default model.
UDP-Glucuronosyltransferase (UGT) ER (chenodeoxycholic acid) | UDP-glucuronate + Chenodeoxycholate → UDP + Chenodeoxycholic acid-3glucuronide, CDCA-3G | endoplasmic reticulum | 2.4.1.17 | UGT2A3 or UGT2B7 or UGT2A1 | 17058234, 23756265, 25210150, 16749861, 10529008 Closed in the default model.
Chenodeoxycholic acid 6alpha-hydroxylase | H+ + NADPH + O2 + Chenodeoxycholate → H2O + NADP+ + Hyocholic acid; gamma-Muricholate | cytosol | 1.14.13.97 | CYP3A4 | 10216279, 17263554 Closed in the default model.
UDP-Glucuronosyltransferase (UGT) cytosolic (hyocholic acid) | UDP-glucuronate + Hyocholic acid; gamma-Muricholate → UDP + Hyocholic acid-24glucuronide, HCA-24G | cytosol | 2.4.1.17 | UGT2A3 or UGT2B7 or UGT2A1 | 10529008, 8244999, 21995321, 23756265 Closed in the default model.
UDP-Glucuronosyltransferase (UGT) cytosolic (hyocholic acid) | UDP-glucuronate + Hyocholic acid; gamma-Muricholate → UDP + Hyocholic acid-6glucuronide, HCA-6G | cytosol | 2.4.1.17 | UGT2B4 or UGT2B7 | 10529008, 8244999, 23756265 Closed in the default model.
UDP-Glucuronosyltransferase (UGT) (hyocholic acid) | UDP-glucuronate + Hyocholic acid; gamma-Muricholate → UDP + Hyocholic acid-24glucuronide, HCA-24G | endoplasmic reticulum | 2.4.1.17 | UGT2A3 or UGT2B7 or UGT2A1 | 10529008, 8244999, 21995321, 23756265 Closed in the default model.
UDP-Glucuronosyltransferase (UGT) ER (hyocholic acid) | UDP-glucuronate + Hyocholic acid; gamma-Muricholate → UDP + Hyocholic acid-6glucuronide, HCA-6G | endoplasmic reticulum | 2.4.1.17 | UGT2B4 or UGT2B7 | 10529008, 8244999, 23756265 Closed in the default model.
UDP-Glucuronosyltransferase (UGT) (hyodeoxycholic acid) | UDP-glucuronate + hyodeoxycholate → H+ + UDP + Hyodeoxycholic acid-24glucuronide, HDCA-24G | endoplasmic reticulum | 2.4.1.17 | UGT2A3 or UGT2A1 or UGT1A3 | 10529008, 8244999, 21995321, 23756265 Closed in the default model.
UDP-Glucuronosyltransferase (UGT) ER (hyodeoxycholic acid) | UDP-glucuronate + hyodeoxycholate → H+ + UDP + Hyodeoxycholic acid-6glucuronide, HDCA-6G | endoplasmic reticulum | 2.4.1.17 | UGT2A3 or UGT2B4 or UGT2B7 or UGT2A1 | 10529008, 8244999, 23756265 Closed in the default model.
UDP-Glucuronosyltransferase (UGT) ER (lithocholic acid) | lithocholate + UDP-glucuronate → UDP + Lithocholic acid-24glucuronide, CDCA-24G | endoplasmic reticulum | 2.4.1.17 | UGT2A3 or UGT2B7 or UGT2A1 or UGT1A3 | 17058234, 23756265, 25210150 Closed in the default model.
UDP-Glucuronosyltransferase (UGT) ER (lithocholic acid) | lithocholate + UDP-glucuronate → UDP + Lithocholic acid-3glucuronide, CDCA-3G | endoplasmic reticulum | 2.4.1.17 | UGT2A3 or UGT2B7 or UGT2A1 | 17058234, 23756265, 25210150, 16749861, 10529008, 21995321 Closed in the default model.
Taurodeoxycholic acid sulfotransferase | PAPS + taurodeoxycholate → H+ + PAP + Taurodeoxycholic acid 3-sulfate | cytosol | 2.8.2.14 | SULT2A1 | 16949895, 19131563, 25210150 Closed in the default model.
MAR10080 | ATP + CoA + alpha-muricholic acid → AMP + PPi + alpha-muricholoyl-CoA | cytosol | - | - | 17404808, 19498215 Closed in the default model.
MAR10092 | H2O + alpha-muricholoyl-CoA → CoA + H+ + alpha-muricholic acid | cytosol | - | - | 12810727, 6884990 Closed in the default model.
MAR10094 | ATP + CoA + beta-muricholic acid → AMP + PPi + beta-muricholoyl-CoA | cytosol | 6.2.1.7 | - | 12810727, 6884990 Closed in the default model.
MAR10095 | H2O + beta-muricholoyl-CoA → CoA + H+ + beta-muricholic acid | cytosol | - | - | 12810727, 6884990 Closed in the default model.
MAR10097 | ATP + CoA + omega-muricholic acid → AMP + PPi + omega-muricholoyl-CoA | cytosol | 6.2.1.7 | - | 12810727, 6884990 Closed in the default model.
MAR10098 | H2O + omega-muricholoyl-CoA → CoA + H+ + omega-muricholic acid | cytosol | - | - | 12810727, 6884990 Closed in the default model.
MAR10105 | ATP + CoA + hyocholic acid → AMP + PPi + hyocholoyl-CoA | cytosol | 6.2.1.7 | - | 12810727, 6884990 Closed in the default model.
MAR10106 | H2O + hyocholoyl-CoA → CoA + H+ + hyocholic acid | cytosol | - | - | 12810727, 6884990 Closed in the default model.
MAR10111 | ATP + CoA + dehydrocholic acid → AMP + PPi + dehydrocholoyl-CoA | cytosol | 6.2.1.7 | - | 12810727, 6884990 Closed in the default model.
MAR10112 | H2O + dehydrocholoyl-CoA → CoA + H+ + dehydrocholic acid | cytosol | - | - | 12810727, 6884990 Closed in the default model.